KBase model GCF_000154785.2: Naphthalene degradation
Organism: Roseobacter litoralis Och 149
4 reactions and 3 genes.
The model file names no subsystems; reactions are grouped by the subsystem or pathway that their identifiers have in BiGG, VMH, KEGG or MetaCyc, so a group may be only a fragment of its pathway.

reaction | equation | compartment | EC | gene rule | PMID
rxn04713_c0: rxn04713 | Succinyl-CoA + Naphthyl-2-methyl-succinic acid ⇌ Succinate + Naphthyl-2-methyl-succinyl-CoA | cytosol | 2.8.3.- | RLO149_RS04000 and RLO149_RS19860 | -
rxn04724_c0: salicylate,NADH:oxygen oxidoreductase (1-hydroxylating,decarboxylating) | NADH + O2 + 2 H+ + 3-Methylsalicylate → H2O + NAD + CO2 + 3-Methylcatechol | cytosol | 1.14.13.1 | RLO149_RS08005 | -
rxn04748_c0: salicylate,NADH:oxygen oxidoreductase (1-hydroxylating,decarboxylating) | NADH + O2 + 2 H+ + m-Cresotic acid → H2O + NAD + CO2 + 4-Methylcatechol | cytosol | 1.14.13.1 | RLO149_RS08005 | -
rxn04745_c0: salicylate,NADH:oxygen oxidoreductase (1-hydroxylating,decarboxylating) | NADH + O2 + 2 H+ + 4-Hydroxymethylsalicylate → H2O + NAD + CO2 + 4-Hydroxymethylcatechol | cytosol | 1.14.13.1 | RLO149_RS08005 | -